A KEGG organism pathway
Organism: Hymenobacter sp. BT18 (Prokaryotes > Bacteria > Bacteroidota > Hymenobacter)
Projected from a reference pathway through KEGG orthologs, so not all of it need apply to this organism.

Reaction sequence 1:
1. Nitrate => Nitrite. Nitrite + H2O + 2 Oxidized ferredoxin <=> Nitrate + 2 Reduced ferredoxin (R00791, EC 1.7.7.2). Catalysed by ferredoxin-nitrate reductase: HER32_13895.
2. Nitrite => Ammonia. Ammonia + 3 NAD+ + 2 H2O <=> Nitrite + 3 NADH + 3 H+ (R00787, EC 1.7.1.15). Catalysed by nitrite reductase (NADH) large subunit: nirB (HER32_13875); nitrite reductase (NADH) small subunit: nirD (HER32_13880).

The pathway described above: Nitrogen cycle - Hymenobacter sp. BT18
KEGG pathway hrs01310
Class: Pathway map

This map is essentially the same as map00910 Nitrogen metabolism, but an emphasis here is how chemical compounds are transformed as a biogeochemical cycle and how different microorganisms are involved in specific transformation processes represented by KEGG module M numbers. They include: nitrogen fixation of converting atmospheric nitrogen to ammonia by diazotrophs, such as Rhizobium and Klebsiella, nitrification or oxidation of ammonia to nitrite and nitrate by denitrifying bacteria, such as Nitrosospira, denitrification or reduction of nitrate ultimately to molecular nitrogen by denitrifying bacteria, such as Pseudomonas, dissimilatory nitrate reduction from nitrate to ammonia by many bacteria including Enterobacteria, and annamox or anaerobic ammonium oxidation for conversion of nitrite and ammonium ion directly to molecular nitrogen by certain Planctomycetota. In the nitrogen cycle, eukaryotes are involved only in the energy-consuming assimilatory nitrate reduction. More details of organism groups responsible for each transformation step can be viewed from Taxonomy mapping.
